Escherichia coli str. K-12 substr. MG1655 (brsynth/rpExtractSink): seed:Peptidoglycan Biosynthesis 2
Organism: Escherichia coli K-12
4 reactions and 5 genes.
The model file names no subsystems; reactions are grouped by the subsystem or pathway that their identifiers have in BiGG, VMH, KEGG or MetaCyc, so a group may be only a fragment of its pathway.

1. R20C805A, EC 6.3.2.9
   ATP + D-glutamate + UDP-N-acetylmuramoyl-L-alanine => H(+) + ADP + UDP-N-acetylmuramoyl-L-alanyl-D-glutamic acid + phosphate  (cytoplasm)
   Genes: MURD_ECOLI

2. R34E1F233, EC 6.3.2.13
   ATP + meso-2,6-diaminopimelate + UDP-N-acetylmuramoyl-L-alanyl-D-glutamic acid => H(+) + UDP-N-acetyl-alpha-D-muramoyl-L-alanyl-gamma-D-glutamyl-meso-diaminopimelate + ADP + phosphate  (cytoplasm)
   Genes: MURE_ECOLI

3. R27A5E88F, EC 5.1.1.3
   D-glutamate <=> L-glutamate  (cytoplasm)
   Genes: MURI_ECOLI

4. RBEF6EB74, EC 6.3.2.4
   2 D-alanine + ATP <=> H(+) + D-alanyl-D-alanine + ADP + phosphate  (cytoplasm)
   Genes: DDLA_ECOLI or DDLB_ECOLI